One subsystem of Dickeya_0 (cgj-tang/MAMBO_MCMC_run), a genome-scale metabolic model of Dickeya parazeae Ech586: 3 reactions and 2 genes.
The model file names no subsystems; reactions are grouped by the subsystem or pathway that their identifiers have in BiGG, VMH, KEGG or MetaCyc, so a group may be only a fragment of its pathway.

- H2O + GTP -> Formate + H+ + 7,8-Dihydroneopterin 3'-triphosphate in the cytosol_0. GTP 7,8-8,9-dihydrolase (EC 3.5.4.16), encoded by fig|590409.4.peg.2361.
- ATP + 2,3-Dihydroxybenzoate <-> PPi + (2,3-Dihydroxybenzoyl)adenylate in the cytosol_0. ATP:2,3-dihydroxybenzoate adenylyltransferase (EC 2.7.7.58), encoded by fig|590409.4.peg.2833.
- 1-4-Dihydroxy-2-naphthoate + Farnesylfarnesylgeraniol -> CO2 + PPi + 2-Demethylmenaquinol 8 in the cytosol_0. 1,4-dihydroxy-2-naphthoate octaprenyltransferase (EC 2.5.1.74), encoded by unknown gene.

Genes: fig|590409.4.peg.2361, fig|590409.4.peg.2833

Subsystem: superpathway of chorismate metabolism